One subsystem of KBase model GCF_000517425.1, a genome-scale metabolic model of Sodalis praecaptivus: 23 reactions and 40 genes.
The model file names no subsystems; reactions are grouped by the subsystem or pathway that their identifiers have in BiGG, VMH, KEGG or MetaCyc, so a group may be only a fragment of its pathway.

- ATP + Oxaloacetate => ADP + CO2 + Phosphoenolpyruvate in the cytosol. ATP:oxaloacetate carboxy-lyase (transphosphorylating;phosphoenolpyruvate-forming) (EC 4.1.1.49), encoded by SANT_RS01880 and SANT_RS21840. KEGG R00341.
- ATP + Pyruvate <=> ADP + Phosphoenolpyruvate + H+ in the cytosol. ATP:pyruvate 2-O-phosphotransferase (EC 2.7.1.40), encoded by SANT_RS10395 and SANT_RS08585 and SANT_RS09915. KEGG R00200.
- 2-Phospho-D-glycerate <=> H2O + Phosphoenolpyruvate in the cytosol. 2-phospho-D-glycerate hydro-lyase (phosphoenolpyruvate-forming) (EC 4.2.1.11), encoded by SANT_RS22155 and SANT_RS16655. KEGG R00658.
- H2O + Salicin-6P => beta-D-Glucose 6-phosphate + Saligenin in the cytosol. Salicin 6-phosphate glucohydrolase (EC 3.2.1.86), encoded by SANT_RS21385. KEGG R05134.
- beta-D-Glucose 6-phosphate <=> D-fructose-6-phosphate in the cytosol. beta-D-Glucose 6-phosphate ketol-isomerase (EC 5.3.1.9), encoded by SANT_RS19830. KEGG R03321.
- ATP + beta-D-Glucose <=> ADP + H+ + beta-D-Glucose 6-phosphate in the cytosol. ATP:beta-D-glucose 6-phosphotransferase (EC 2.7.1.1, 2.7.1.2), encoded by SANT_RS08015 and SANT_RS06380. KEGG R01600.
- D-glucose-6-phosphate <=> beta-D-Glucose 6-phosphate in the cytosol. alpha-D-Glucose 6-phosphate ketol-isomerase (EC 5.1.3.15, 5.3.1.9), encoded by SANT_RS19830. KEGG R02739.
- NAD + Phosphate + Glyceraldehyde3-phosphate <=> NADH + H+ + 1,3-Bisphospho-D-glycerate in the cytosol. D-Glyceraldehyde-3-phosphate:NAD+ oxidoreductase(phosphorylating) (EC 1.2.1.12, 1.2.1.59), encoded by SANT_RS09180. KEGG R01061.
- ATP + 3-Phosphoglycerate <=> ADP + 1,3-Bisphospho-D-glycerate in the cytosol. ATP:3-phospho-D-glycerate 1-phosphotransferase (EC 2.7.2.3), encoded by SANT_RS03845. KEGG R01512.
- H2O + 1,3-Bisphospho-D-glycerate => Phosphate + H+ + 3-Phosphoglycerate in the cytosol. 3-Phospho-D-glyceroyl phosphate phosphohydrolase (EC 3.6.1.7), encoded by SANT_RS13185. KEGG R01515.
- 2-Phospho-D-glycerate <=> 3-Phosphoglycerate in the cytosol. 2-Phospho-D-glycerate 2,3-phosphomutase (EC 5.4.2.1, 5.4.2.11, 5.4.2.12), encoded by SANT_RS13850 and SANT_RS17425 and SANT_RS14040. KEGG R01518.
- NAD + L-Lactate <=> NADH + Pyruvate + H+ in the cytosol. (S)-Lactate:NAD+ oxidoreductase (EC 1.1.1.27), encoded by SANT_RS07545 and SANT_RS11590 and SANT_RS11160. KEGG R00703.
- Pyruvate + TPP + H+ => CO2 + 2-Hydroxyethyl-ThPP in the cytosol. pyruvate:thiamin diphosphate acetaldehydetransferase (decarboxylating) (EC 1.2.4.1, 2.2.1.6, 4.1.1.1), encoded by (SANT_RS01400 and SANT_RS17175 and SANT_RS17180 and SANT_RS01405) or SANT_RS16990. KEGG R00014.
- Lipoamide + 2-Hydroxyethyl-ThPP <=> TPP + S-Acetyldihydrolipoamide in the cytosol. 2-(alpha-Hydroxyethyl)thiamine diphosphate:lipoamide (EC 1.2.4.1), encoded by SANT_RS16990. KEGG R03270.
- Acetyl-CoA + Dihydrolipoamide <=> CoA + S-Acetyldihydrolipoamide in the cytosol. acetyl-CoA:enzyme N6-(dihydrolipoyl)lysine S-acetyltransferase (EC 2.3.1.12), encoded by SANT_RS16985. KEGG R02569.
- Glyceraldehyde3-phosphate <=> Glycerone-phosphate in the cytosol. D-glyceraldehyde-3-phosphate aldose-ketose-isomerase (EC 5.3.1.1), encoded by SANT_RS20330. KEGG R01015.
- ADPglucose + glycogen(n-1) <=> ADP + Glycogen in the cytosol. glycogen synthase (ADPGlc) (EC 2.4.1.21), encoded by SANT_RS01780.
- H2O + Arbutin-6P => Quinol + beta-D-Glucose 6-phosphate in the cytosol. Arbutin 6-phosphate glucohydrolase (EC 3.2.1.86), encoded by SANT_RS21385. KEGG R05133.
- NAD + Ethanol <=> NADH + H+ + Acetaldehyde in the cytosol. Ethanol:NAD+ oxidoreductase (EC 1.1.1.1, 1.1.1.71), encoded by SANT_RS21805 and SANT_RS09275 and SANT_RS02750 and SANT_RS19235. KEGG R00754.
- H2O + NAD + Acetaldehyde => NADH + Acetate + 2 H+ in the cytosol. Acetaldehyde:NAD+ oxidoreductase (EC 1.2.1.3, 1.2.1.5), encoded by SANT_RS19310 and SANT_RS00525 and SANT_RS22735 and SANT_RS03455 and SANT_RS08090. KEGG R00710.
- ATP + CoA + Acetate <=> PPi + AMP + Acetyl-CoA + H+ in the cytosol. Acetate:CoA ligase (AMP-forming) (EC 6.2.1.1), encoded by SANT_RS19625. KEGG R00235.
- Glucose-1-phosphate <=> D-glucose-6-phosphate in the cytosol. alpha-D-Glucose 1-phosphate 1,6-phosphomutase (EC 5.4.2.2, 5.4.2.5), encoded by SANT_RS14205. KEGG R08639.
- D-Glucose <=> beta-D-Glucose in the cytosol. D-glucose 1-epimerase (EC 5.1.3.3), encoded by SANT_RS14035. KEGG R01602.

Genes: SANT_RS01880, SANT_RS21840, SANT_RS16990, SANT_RS10395, SANT_RS08585, SANT_RS09915, SANT_RS21385, SANT_RS09180, SANT_RS19310, SANT_RS00525, SANT_RS22735, SANT_RS03455, SANT_RS08090, SANT_RS19830, SANT_RS07545, SANT_RS11590, SANT_RS11160, SANT_RS20330, SANT_RS01780, SANT_RS16985, SANT_RS08015, SANT_RS06380, SANT_RS03845, SANT_RS13850, SANT_RS17425, SANT_RS14040, SANT_RS13185, SANT_RS21805, SANT_RS09275, SANT_RS02750, SANT_RS19235, SANT_RS01400, SANT_RS17175, SANT_RS17180, SANT_RS01405, SANT_RS22155, SANT_RS16655, SANT_RS19625, SANT_RS14205, SANT_RS14035

Subsystem: Glycolysis / Gluconeogenesis